SRR9222422.asm1 (Gibbons-Lab/2021_microbiome_course_data): Selenoamino acid metabolism
Organism: an organism or community that the file does not name
4 reactions and 2 genes.
The model file names no subsystems; reactions are grouped by the subsystem or pathway that their identifiers have in BiGG, VMH, KEGG or MetaCyc, so a group may be only a fragment of its pathway.

1. Selenate adenylyltransferase (SELADT), EC 2.7.7.4
   ATP + H+ + Selenate -> Adenylylselenate + Diphosphate  (cytosol)
   MetaNetX MNXR104310

2. Adenylyl-selenate kinase (ADSELK), EC 2.7.1.25
   Adenylylselenate + ATP -> 3'-Phosphoadenylylselenate + ADP + H+  (cytosol)
   MetaNetX MNXR95491

3. O3-Acetyl-L-serine acetate-lyase (adding hydrogen sulfide), cytosol (ACSERL), EC 2.5.1.47
   O-Acetyl-L-serine + Selenide -> Acetate + Selenocysteine  (cytosol)
   Genes: k79_68_133
   KEGG R03601; MetaNetX MNXR95414

4. Selenocysteine lyase (nadph) (SELCYSLY3)
   NADPH + Selenocysteine -> L-Alanine + NADP+ + Selenide  (cytosol)
   Genes: k79_81_30
   MetaNetX MNXR104313

Genes: k79_68_133, k79_81_30